Vibrio cholerae infection - Aeromonas hydrophila AL06-06
KEGG pathway ahh05110
Organism: Aeromonas hydrophila AL06-06 (Prokaryotes > Bacteria > other Gammaproteobacteria > Aeromonas)
Derived from the reference map by orthology, which does not show that the pathway is active here.
Only part of this genome's gene assignments is listed here.
Class: Human Diseases > Infectious disease: bacterial

## Genes
RY45_04760: hemagglutinin [K08604; EC 3.4.24.25]
